Metabolic_model_2008_MOPS_acetate_lb1000_GPR (medeirosfilho1/Integration-paeruginosa): ATP-driven transport
Organism: Pseudomonas aeruginosa PAO1
6 reactions and 22 genes.
The model file names no subsystems; reactions are grouped by the subsystem or pathway that their identifiers have in BiGG, VMH, KEGG or MetaCyc, so a group may be only a fragment of its pathway.

reaction | equation | compartment | EC | gene rule | PMID
L-arginine transport via ABC system | ATP [cytosol] + H2O [cytosol] + L-Arginine [extracellular] → ADP [cytosol] + L-Arginine [cytosol] + H+ [cytosol] + Phosphate [cytosol] | several | 3.6.3.21 | aotJ and aotQ and aotM and aotP or PA1256 and PA1257 and PA1258 and PA1260 or PA5152 and PA5153 and PA5154 and PA5155 | -
L-asparagine transport via ABC system | ATP [cytosol] + H2O [cytosol] + L-Asparagine [extracellular] → ADP [cytosol] + L-Asparagine [cytosol] + H+ [cytosol] + Phosphate [cytosol] | several | - | PA3858 | -
L-lysine transport via ABC system | ATP [cytosol] + H2O [cytosol] + L-Lysine [extracellular] → ADP [cytosol] + H+ [cytosol] + L-Lysine [cytosol] + Phosphate [cytosol] | several | 3.6.3.21 | PA1256 and PA1257 and PA1258 and PA1260 or PA1257 and PA1258 and PA1260 and PA5074 | -
nitrate transport via ABC system | ATP [cytosol] + H2O [cytosol] + Nitrate [extracellular] → ADP [cytosol] + H+ [cytosol] + Nitrate [cytosol] + Phosphate [cytosol] | several | - | PA2327 and PA2328 and PA2329 | -
L-Serine transport via ABC system | ATP [cytosol] + H2O [cytosol] + L-Serine [extracellular] → ADP [cytosol] + H+ [cytosol] + Phosphate [cytosol] + L-Serine [cytosol] | several | - | - | -
L-threonine transport via ABC system | ATP [cytosol] + H2O [cytosol] + L-Threonine [extracellular] → ADP [cytosol] + H+ [cytosol] + Phosphate [cytosol] + L-Threonine [cytosol] | several | - | braG and braF and braE and braD and braC | -